Pathway: Tryptophan metabolism - Pseudoalteromonas sp. A25
KEGG pathway psaz00380
Organism: Pseudoalteromonas sp. A25 (Prokaryotes > Bacteria > other Gammaproteobacteria > Pseudoalteromonas)
The steps and any description are KEGG's general ones. This genome's genes are matched to them by orthology.
Class: Metabolism > Amino acid metabolism

[Reactions]
- L-Tryptophan => L-Formylkynurenine. L-Tryptophan + Oxygen <=> L-Formylkynurenine (R00678, EC 1.13.11.11). Catalysed by tryptophan 2,3-dioxygenase: kynA (PA25_37370).
- L-Kynurenine => 3-Hydroxy-L-kynurenine. L-Kynurenine + Oxygen + NADPH + H+ <=> 3-Hydroxy-L-kynurenine + NADP+ + H2O (R01960, EC 1.14.13.9). Catalysed by kynurenine 3-monooxygenase: kmo (PA25_12120).
- 3-Hydroxyanthranilate => Cinnavalininate. 2 3-Hydroxyanthranilate + 4 Oxygen <=> Cinnavalininate + 2 Superoxide + 2 Hydrogen peroxide + 2 H+ (R02670, EC 1.11.1.21). Catalysed by catalase-peroxidase: PA25_31870.
- (Indol-3-yl)acetamide => Indole-3-acetate. (Indol-3-yl)acetamide + H2O <=> Indole-3-acetate + Ammonia (R03096, EC 3.5.1.4). Catalysed by amidase: gatAX (PA25_39180).
- 3-Hydroxykynurenamine => 4,8-Dihydroxyquinoline. 3-Hydroxykynurenamine + Oxygen <=> 4,8-Dihydroxyquinoline + Ammonia + Hydrogen peroxide (R04907, EC 1.4.3.4). Catalysed by monoamine oxidase: PA25_36270.
- 2-Oxoadipate => Glutaryl-CoA. 2-Oxoadipate + CoA + NAD+ <=> Glutaryl-CoA + CO2 + NADH + H+ (R01933, EC 1.2.1.-). Catalysed by dihydrolipoyl dehydrogenase: lpdA (PA25_26250); 2-oxoglutarate dehydrogenase E2 component (dihydrolipoamide succinyltransferase): sucB (PA25_17650).
- Crotonoyl-CoA => (S)-3-Hydroxybutanoyl-CoA. (S)-3-Hydroxybutanoyl-CoA <=> Crotonoyl-CoA + H2O (R03026, EC 4.2.1.17). Catalysed by 3-hydroxyacyl-CoA dehydrogenase / enoyl-CoA hydratase / 3-hydroxybutyryl-CoA epimerase: fadJ (PA25_21100); 3-hydroxyacyl-CoA dehydrogenase / enoyl-CoA hydratase / 3-hydroxybutyryl-CoA epimerase / enoyl-CoA isomerase: fadB (PA25_00100).
- (S)-3-Hydroxybutanoyl-CoA => Acetoacetyl-CoA. (S)-3-Hydroxybutanoyl-CoA + NAD+ <=> Acetoacetyl-CoA + NADH + H+ (R01975, EC 1.1.1.35). Catalysed by 3-hydroxyacyl-CoA dehydrogenase / enoyl-CoA hydratase / 3-hydroxybutyryl-CoA epimerase: fadJ; 3-hydroxyacyl-CoA dehydrogenase / enoyl-CoA hydratase / 3-hydroxybutyryl-CoA epimerase / enoyl-CoA isomerase: fadB.
- Acetoacetyl-CoA => Acetyl-CoA. 2 Acetyl-CoA <=> CoA + Acetoacetyl-CoA (R00238, EC 2.3.1.9). Catalysed by acetyl-CoA C-acetyltransferase: ivdA (PA25_14360).
- 5-Hydroxykynurenamine => 4,6-Dihydroxyquinoline. 5-Hydroxykynurenamine + H2O + Oxygen <=> 4,6-Dihydroxyquinoline + Ammonia + Hydrogen peroxide + H2O (R04908, EC 1.4.3.4). Catalysed by monoamine oxidase: PA25_36270.
- Serotonin => 5-Hydroxyindoleacetaldehyde. Serotonin + H2O + Oxygen <=> 5-Hydroxyindoleacetaldehyde + Ammonia + Hydrogen peroxide (R02908, EC 1.4.3.4). Catalysed by monoamine oxidase: PA25_36270.
- Tryptamine => Indole-3-acetaldehyde. Tryptamine + H2O + Oxygen <=> Indole-3-acetaldehyde + Ammonia + Hydrogen peroxide (R02173, EC 1.4.3.4). Catalysed by monoamine oxidase: PA25_36270.
